Pathway: Fatty acid degradation - Pseudomonas syringae pv. syringae B728a
KEGG pathway psb00071
Organism: Pseudomonas syringae pv. syringae B728a (Prokaryotes > Bacteria > other Gammaproteobacteria > Pseudomonas)
Projected from a reference pathway through KEGG orthologs, so not all of it need apply to this organism.
Class: Metabolism > Lipid metabolism

beta-Oxidation (module M00087, complete in this genome)
1. Palmitoyl-CoA => trans-Hexadec-2-enoyl-CoA. Palmitoyl-CoA + FAD <=> trans-Hexadec-2-enoyl-CoA + FADH2 (R01279, EC 1.3.8.7, 1.3.99.-). Catalysed by acyl-CoA dehydrogenase: Psyr_2176, Psyr_2474; acyl-CoA dehydrogenase: Psyr_1628.
2. trans-Hexadec-2-enoyl-CoA <=> (S)-3-Hydroxyhexadecanoyl-CoA. (S)-3-Hydroxyhexadecanoyl-CoA <=> trans-Hexadec-2-enoyl-CoA + H2O (R04738, EC 4.2.1.17). Catalysed by enoyl-CoA hydratase: Psyr_3030; 3-hydroxyacyl-CoA dehydrogenase / enoyl-CoA hydratase / 3-hydroxybutyryl-CoA epimerase / enoyl-CoA isomerase: Psyr_3290.
3. (S)-3-Hydroxyhexadecanoyl-CoA <=> 3-Oxopalmitoyl-CoA. (S)-3-Hydroxyhexadecanoyl-CoA + NAD+ <=> 3-Oxopalmitoyl-CoA + NADH + H+ (R04737, EC 1.1.1.35). Catalysed by 3-hydroxyacyl-CoA dehydrogenase / enoyl-CoA hydratase / 3-hydroxybutyryl-CoA epimerase / enoyl-CoA isomerase: Psyr_3290.
4. 3-Oxopalmitoyl-CoA <=> Tetradecanoyl-CoA + Acetyl-CoA. Tetradecanoyl-CoA + Acetyl-CoA <=> CoA + 3-Oxopalmitoyl-CoA (R03991, EC 2.3.1.16). Catalysed by acetyl-CoA acyltransferase: Psyr_3289.
5. Tetradecanoyl-CoA => trans-Tetradec-2-enoyl-CoA. Tetradecanoyl-CoA + FAD <=> trans-Tetradec-2-enoyl-CoA + FADH2 (R03990, EC 1.3.8.7, 1.3.99.-). Catalysed by acyl-CoA dehydrogenase: Psyr_2176, Psyr_2474; acyl-CoA dehydrogenase: Psyr_1628.
6. trans-Tetradec-2-enoyl-CoA <=> (S)-3-Hydroxytetradecanoyl-CoA. (S)-3-Hydroxytetradecanoyl-CoA <=> trans-Tetradec-2-enoyl-CoA + H2O (R04740, EC 4.2.1.17). Catalysed by enoyl-CoA hydratase: Psyr_3030; 3-hydroxyacyl-CoA dehydrogenase / enoyl-CoA hydratase / 3-hydroxybutyryl-CoA epimerase / enoyl-CoA isomerase: Psyr_3290.
7. (S)-3-Hydroxytetradecanoyl-CoA <=> 3-Oxotetradecanoyl-CoA. (S)-3-Hydroxytetradecanoyl-CoA + NAD+ <=> 3-Oxotetradecanoyl-CoA + NADH (R04739, EC 1.1.1.35). Catalysed by 3-hydroxyacyl-CoA dehydrogenase / enoyl-CoA hydratase / 3-hydroxybutyryl-CoA epimerase / enoyl-CoA isomerase: Psyr_3290.
8. 3-Oxotetradecanoyl-CoA <=> Lauroyl-CoA + Acetyl-CoA. Lauroyl-CoA + Acetyl-CoA <=> CoA + 3-Oxotetradecanoyl-CoA (R03858, EC 2.3.1.16). Catalysed by acetyl-CoA acyltransferase: Psyr_3289.
9. Lauroyl-CoA => 2-trans-Dodecenoyl-CoA. Lauroyl-CoA + FAD <=> 2-trans-Dodecenoyl-CoA + FADH2 (R03857, EC 1.3.8.7, 1.3.99.-). Catalysed by acyl-CoA dehydrogenase: Psyr_2176, Psyr_2474; acyl-CoA dehydrogenase: Psyr_1628.
10. 2-trans-Dodecenoyl-CoA <=> (S)-3-Hydroxydodecanoyl-CoA. (S)-3-Hydroxydodecanoyl-CoA <=> 2-trans-Dodecenoyl-CoA + H2O (R04170, EC 4.2.1.17). Catalysed by enoyl-CoA hydratase: Psyr_3030; 3-hydroxyacyl-CoA dehydrogenase / enoyl-CoA hydratase / 3-hydroxybutyryl-CoA epimerase / enoyl-CoA isomerase: Psyr_3290.
11. (S)-3-Hydroxydodecanoyl-CoA <=> 3-Oxododecanoyl-CoA. (S)-3-Hydroxydodecanoyl-CoA + NAD+ <=> 3-Oxododecanoyl-CoA + NADH + H+ (R04741, EC 1.1.1.35). Catalysed by 3-hydroxyacyl-CoA dehydrogenase / enoyl-CoA hydratase / 3-hydroxybutyryl-CoA epimerase / enoyl-CoA isomerase: Psyr_3290.
12. 3-Oxododecanoyl-CoA <=> Decanoyl-CoA + Acetyl-CoA. Decanoyl-CoA + Acetyl-CoA <=> CoA + 3-Oxododecanoyl-CoA (R04742, EC 2.3.1.16). Catalysed by acetyl-CoA acyltransferase: Psyr_3289.
13. Decanoyl-CoA => trans-Dec-2-enoyl-CoA. Decanoyl-CoA + FAD <=> trans-Dec-2-enoyl-CoA + FADH2 (R04754, EC 1.3.8.7, 1.3.99.-). Catalysed by acyl-CoA dehydrogenase: Psyr_2176, Psyr_2474; acyl-CoA dehydrogenase: Psyr_1628.
14. trans-Dec-2-enoyl-CoA <=> (S)-Hydroxydecanoyl-CoA. (S)-Hydroxydecanoyl-CoA <=> trans-Dec-2-enoyl-CoA + H2O (R04744, EC 4.2.1.17). Catalysed by enoyl-CoA hydratase: Psyr_3030; 3-hydroxyacyl-CoA dehydrogenase / enoyl-CoA hydratase / 3-hydroxybutyryl-CoA epimerase / enoyl-CoA isomerase: Psyr_3290.
15. (S)-Hydroxydecanoyl-CoA <=> 3-Oxodecanoyl-CoA. Reaction R04743. No gene is listed for this step.
16. 3-Oxodecanoyl-CoA <=> Octanoyl-CoA + Acetyl-CoA. Octanoyl-CoA + Acetyl-CoA <=> CoA + 3-Oxodecanoyl-CoA (R03778, EC 2.3.1.16). Catalysed by acetyl-CoA acyltransferase: Psyr_3289.
17. Octanoyl-CoA => trans-Oct-2-enoyl-CoA. Octanoyl-CoA + FAD <=> trans-Oct-2-enoyl-CoA + FADH2 (R03777, EC 1.3.8.7, 1.3.99.-). Catalysed by acyl-CoA dehydrogenase: Psyr_2176, Psyr_2474; acyl-CoA dehydrogenase: Psyr_1628.
18. trans-Oct-2-enoyl-CoA <=> (S)-3-Hydroxyoctanoyl-CoA. (S)-3-Hydroxyoctanoyl-CoA <=> trans-Oct-2-enoyl-CoA + H2O (R04746, EC 4.2.1.17). Catalysed by enoyl-CoA hydratase: Psyr_3030; 3-hydroxyacyl-CoA dehydrogenase / enoyl-CoA hydratase / 3-hydroxybutyryl-CoA epimerase / enoyl-CoA isomerase: Psyr_3290.
19. (S)-3-Hydroxyoctanoyl-CoA <=> 3-Oxooctanoyl-CoA. (S)-3-Hydroxyoctanoyl-CoA + NAD+ <=> 3-Oxooctanoyl-CoA + NADH + H+ (R04745, EC 1.1.1.35). Catalysed by 3-hydroxyacyl-CoA dehydrogenase / enoyl-CoA hydratase / 3-hydroxybutyryl-CoA epimerase / enoyl-CoA isomerase: Psyr_3290.
20. 3-Oxooctanoyl-CoA <=> Hexanoyl-CoA + Acetyl-CoA. Hexanoyl-CoA + Acetyl-CoA <=> CoA + 3-Oxooctanoyl-CoA (R04747, EC 2.3.1.16). Catalysed by acetyl-CoA acyltransferase: Psyr_3289.
21. Hexanoyl-CoA => trans-Hex-2-enoyl-CoA. Hexanoyl-CoA + FAD <=> trans-Hex-2-enoyl-CoA + FADH2 (R04751, EC 1.3.8.7, 1.3.99.-). Catalysed by acyl-CoA dehydrogenase: Psyr_2176, Psyr_2474; acyl-CoA dehydrogenase: Psyr_1628.
22. trans-Hex-2-enoyl-CoA <=> (S)-Hydroxyhexanoyl-CoA. (S)-Hydroxyhexanoyl-CoA <=> trans-Hex-2-enoyl-CoA + H2O (R04749, EC 4.2.1.17). Catalysed by enoyl-CoA hydratase: Psyr_3030; 3-hydroxyacyl-CoA dehydrogenase / enoyl-CoA hydratase / 3-hydroxybutyryl-CoA epimerase / enoyl-CoA isomerase: Psyr_3290.
23. (S)-Hydroxyhexanoyl-CoA <=> 3-Oxohexanoyl-CoA. (S)-Hydroxyhexanoyl-CoA + NAD+ <=> 3-Oxohexanoyl-CoA + NADH + H+ (R04748, EC 1.1.1.35). Catalysed by 3-hydroxyacyl-CoA dehydrogenase / enoyl-CoA hydratase / 3-hydroxybutyryl-CoA epimerase / enoyl-CoA isomerase: Psyr_3290.
24. 3-Oxohexanoyl-CoA <=> Butanoyl-CoA + Acetyl-CoA. Acetyl-CoA + Butanoyl-CoA <=> CoA + 3-Oxohexanoyl-CoA (R01177, EC 2.3.1.16, 2.3.1.9). Catalysed by acetyl-CoA C-acetyltransferase: Psyr_0645, Psyr_0824, Psyr_2725, Psyr_3031; acetyl-CoA acyltransferase: Psyr_3289.
25. Butanoyl-CoA => Crotonoyl-CoA. Butanoyl-CoA + FAD <=> FADH2 + Crotonoyl-CoA (R01175, EC 1.3.8.7, 1.3.99.-). Catalysed by acyl-CoA dehydrogenase: Psyr_2176, Psyr_2474; acyl-CoA dehydrogenase: Psyr_1628.
26. Crotonoyl-CoA <=> (S)-3-Hydroxybutanoyl-CoA. (S)-3-Hydroxybutanoyl-CoA <=> Crotonoyl-CoA + H2O (R03026, EC 4.2.1.17). Catalysed by enoyl-CoA hydratase: Psyr_3030; 3-hydroxyacyl-CoA dehydrogenase / enoyl-CoA hydratase / 3-hydroxybutyryl-CoA epimerase / enoyl-CoA isomerase: Psyr_3290.
27. (S)-3-Hydroxybutanoyl-CoA <=> Acetoacetyl-CoA. (S)-3-Hydroxybutanoyl-CoA + NAD+ <=> Acetoacetyl-CoA + NADH + H+ (R01975, EC 1.1.1.35). Catalysed by 3-hydroxyacyl-CoA dehydrogenase / enoyl-CoA hydratase / 3-hydroxybutyryl-CoA epimerase / enoyl-CoA isomerase: Psyr_3290.
28. Acetoacetyl-CoA <=> Acetyl-CoA. 2 Acetyl-CoA <=> CoA + Acetoacetyl-CoA (R00238, EC 2.3.1.16, 2.3.1.9). Catalysed by acetyl-CoA C-acetyltransferase: Psyr_0645, Psyr_0824, Psyr_2725, Psyr_3031; acetyl-CoA acyltransferase: Psyr_3289.

Further reactions
- Hexadecanoic acid <=> Palmitoyl-CoA. ATP + Hexadecanoic acid + CoA <=> AMP + Palmitoyl-CoA + Diphosphate (R01280, EC 6.2.1.3). Catalysed by long-chain-fatty-acid---CoA ligase: Psyr_3834, Psyr_3836.
- (S)-3-Hydroxybutanoyl-CoA <=> (R)-3-Hydroxybutanoyl-CoA (R03276, EC 5.1.2.3). Catalysed by 3-hydroxyacyl-CoA dehydrogenase / enoyl-CoA hydratase / 3-hydroxybutyryl-CoA epimerase / enoyl-CoA isomerase: Psyr_3290.
- Glutaryl-CoA => Crotonoyl-CoA. Glutaryl-CoA + FAD <=> FADH2 + Crotonoyl-CoA + CO2 (R02487, EC 1.3.8.6). Catalysed by glutaryl-CoA dehydrogenase: Psyr_5014.
- cis,cis-3,6-Dodecadienoyl-CoA <=> trans,cis-Lauro-2,6-dienoyl-CoA (R04756, EC 5.3.3.8). Catalysed by 3-hydroxyacyl-CoA dehydrogenase / enoyl-CoA hydratase / 3-hydroxybutyryl-CoA epimerase / enoyl-CoA isomerase: Psyr_3290.
- Primary alcohol <=> Aldehyde. Primary alcohol + NAD+ <=> Aldehyde + NADH + H+ (R00623, EC 1.1.1.1). Catalysed by S-(hydroxymethyl)glutathione dehydrogenase / alcohol dehydrogenase: Psyr_1367, Psyr_2956; alcohol dehydrogenase: Psyr_3987.
- Aldehyde <=> Fatty acid. Aldehyde + NAD+ + H2O <=> Fatty acid + NADH + H+ (R00631, EC 1.2.1.3). Catalysed by aldehyde dehydrogenase (NAD+): Psyr_3402, Psyr_3524.
- Oxidized rubredoxin => Reduced rubredoxin. 2 Reduced rubredoxin + NAD+ + H+ <=> 2 Oxidized rubredoxin + NADH (R02000, EC 1.18.1.1). Catalysed by rubredoxin---NAD+ reductase: Psyr_5028.

Modules complete in this genome
- beta-Oxidation, acyl-CoA synthesis (M00086)
- beta-Oxidation (M00087)
